S12_minglc_871_04-11-2021 (andreas-wagner-uzh/community-assembly-2022): Glyoxylate and dicarboxylate metabolism
Organism: an organism or community that the file does not name
7 reactions.
The model file names no subsystems; reactions are grouped by the subsystem or pathway that their identifiers have in BiGG, VMH, KEGG or MetaCyc, so a group may be only a fragment of its pathway.

reaction | equation | compartment | EC | gene rule | PMID
R03027: (3R)-3-Hydroxybutanoyl-CoA hydro-lyase | (R)-3-Hydroxybutanoyl-CoA <-> H2O + b2coa | cytosol | - | - | -
R00466: Glyoxylate:oxygen oxidoreductase | H2O + O2 + glx -> H2O2 + oxa | cytosol | - | - | -
R00522: Oxalate carboxy-lyase | oxa -> CO2 + for | cytosol | - | - | -
R01221: glycine synthase | NADH + CO2 + NH3 + H+ + 5-10-Methylenetetrahydrofolate -> NAD + Glycine + Tetrahydrofolate | cytosol | - | - | -
R02544: meso-tartrate:NAD+ oxidoreductase | NAD + meso-Tartrate <-> NADH + H+ + Dihydroxyfumarate | cytosol | - | - | -
R03127: Dihydroxyfumarate carboxy-lyase | Dihydroxyfumarate -> CO2 + 2h3oppan | cytosol | - | - | -
R06180: tartrate dehydrogenase | NAD + tartr-L <-> NADH + H+ + Oxaloglycolate | cytosol | - | - | -